AGORA2 Acinetobacter baumannii 3990: Heme synthesis
Organism: Acinetobacter baumannii 3990
9 reactions and 8 genes.

- Fe2+ + Protoporphyrin → 2 proton + Protoheme in the cytosol. Ferrochelatase, Cytosol, encoded by AB3990_RS0116980.
- Farnesyl diphosphate + Water + Protoheme → Heme O + Diphosphate in the cytosol. Heme O synthase (EC 2.5.1.-), encoded by AB3990_RS0104115.
- L-Glutamate 1-semialdehyde ⇌ 5-Amino-4-oxopentanoate in the cytosol. glutamate-1-semialdehyde aminotransferase (EC 5.4.3.8), encoded by AB3990_RS0109845.
- 2 5-Amino-4-oxopentanoate → 2 Water + proton + Porphobilinogen in the cytosol. Porphobilinogen Synthase (EC 4.2.1.24), encoded by AB3990_RS0100790.
- Water + 4 Porphobilinogen → Hydroxymethylbilane + 4 Ammonium in the cytosol. Hydroxymethylbilane Synthase (EC 2.5.1.61, 4.3.1.8), encoded by AB3990_RS0115195.
- Hydroxymethylbilane → Water + Uroporphyrinogen III in the cytosol. Uroporphyrinogen-Iii Synthase (EC 4.2.1.75), encoded by AB3990_RS0115190.
- 4 proton + Uroporphyrinogen III → 4 Carbon dioxide + Coproporphyrinogen III in the cytosol. Uroporphyrinogen Decarboxylase (Uroporphyrinogen Iii) (EC 4.1.1.37), encoded by AB3990_RS0111945.
- Coproporphyrinogen III + 2 proton + O2 → 2 Carbon dioxide + 2 Water + Protoporphyrinogen IX in the cytosol. Coproporphyrinogen Oxidase (O2 Required) (EC 1.3.3.3), encoded by AB3990_RS0109530.
- UroporphyrinogenI + 4 proton → 4 Carbon dioxide + Coproporphyrinogen I in the cytosol. uroporphyrinogen decarboxylase (uroporphyrinogen I) (EC 4.1.1.37), encoded by AB3990_RS0111945.

Genes: AB3990_RS0109530, AB3990_RS0116980, AB3990_RS0109845, AB3990_RS0104115, AB3990_RS0115195, AB3990_RS0100790, AB3990_RS0115190, AB3990_RS0111945